reduced_model_S11 (LewisLabUCSD/iCHO3K): PROTEIN MODIFICATION
Organism: an organism or community that the file does not name
3 reactions and 199 genes.

reaction | equation | compartment | EC | gene rule | PMID
[Protein ADP-Ribosylarginine] Hydrolase | h2o + protein-omega-n-(adenosine-5'-diphosphate-d-ribosyl)-l-arginine => protein-l-arginine + adpribose c15h21n5o14p2 | cytosol | - | Adprh | -
Receptor Protein-Tyrosine Kinase | atp c10h12n5o13p3 + protein-tyrosine => adp c10h12n5o10p2 + protein tyrosine phosphate | cytosol | - | Fgr or Matk or Dyrk4 or Btk or Fyn or Clk1 or Insrr or Musk or Map2k3 or Flt4 or Epha3 or Ros1 or Styk1 or Tnk2 or Ltk or Erbb3 or Map2k4 or Tie1 or Fgfr2 or Fgfr3 or Tesk2 or Epha8 or LOC100774072 or Map2k7 or Fgfr1 or Tyro3 or Jak2 or Abl1 or Ptk6 or Hck or Bmx or Flt1 or Csk or Dyrk1b or Tyk2 or Jak3 or Met or Ephb6 or Tesk1 or LOC100771767 or Frk or LOC100774485 or Ttk or Clk4 or Itk or Pdgfrb or LOC100767740 or Epha4 or Tek or Ptk2b or Flt3 or Map2k2 or Dyrk2 or Kdr or Ephb2 or Pdgfra or Epha7 or Tec or Blk or Map2k5 or Igf1r or Ntrk3 or Erbb2 or Lmtk3 or Epha2 or Abl2 or Dyrk3 or Epha5 or Egfr or Epha1 or Fer or Mertk or Ephb1 or Kit or Dyrk1a or Fgfr4 or Jak1 or Ddr2 or Mst1r or Lmtk2 or Syk or Ret or Axl or Spryd3 or Pbk or Ror2 or Ptk2 or Alk or Insr or Peak1 or Tnk1 or Clk2 or Erbb4 or Clk3 or Prag1 or Fes or Csf1r or Ephb3 or Lck or Epha10 or Ror1 or Ephb4 or Src or Ntrk1 or Ddr1 or Lyn | -
Protein-Tyrosine-Phosphate Phosphohydrolase | h2o + protein tyrosine phosphate => phosphate + protein-tyrosine | cytosol | - | Mtmr3 or Ptprz1 or Ptpro or Cdkn3 or Ptprn2 or Dusp9 or Mtmr4 or Ptpn5 or Eya4 or Ptp4a2 or LOC100755361 or Dusp15 or Ssh2 or Dusp4 or Ptpre or Ptpn4 or LOC100757114 or Dusp18 or Dusp19 or Dusp2 or LOC100758361 or Ptpn20 or Dusp5 or Ptpn12 or Ptpn6 or Dusp22 or Cdc14b or Ubash3a or Ptprd or LOC100760949 or Ptpn1 or Dusp3 or Ptprg or Ptpn14 or Dusp26 or Ptprm or Ptprc or Ssh3 or LOC100762307 or Ptpn7 or Ptpn22 or Ptp4a1 or LOC100763249 or Dusp29 or Ptpmt1 or Pten or LOC100764354 or Dusp6 or Ptpn23 or Ptprr or Ptprh or Ptprb or Ptpn3 or Ptprj or Dusp7 or Cdc25b or Ptpn9 or LOC100766206 or Ptprf or Epm2a or Ptpru or Cdc25a or Dusp14 or Styxl2 or Dusp8 or LOC100768982 or Eya2 or Dusp1 or Ptpra or Pgp or Ptprs or Dusp11 or Ptpn11 or Dusp23 or Eya3 or Ptprt or Cdc14a or Eya1 or Ptp4a3 or Ssh1 or Ptpn18 or Cdc25c or Acp1 or Dusp10 or Ptprq or Dusp16 or Dusp12 or LOC103158664 or Ptpn2 or Ptpn21 or LOC113830718 or Dusp28 | -

Genes: Fgr, Matk, Dyrk4, Btk, Fyn, Clk1, Insrr, Musk, Map2k3, Flt4, Epha3, Ros1, Styk1, Tnk2, Ltk, Erbb3, Map2k4, Tie1, Fgfr2, Fgfr3, Tesk2, Epha8, LOC100774072, Map2k7, Fgfr1, Tyro3, Jak2, Abl1, Ptk6, Hck, Bmx, Flt1, Csk, Dyrk1b, Tyk2, Jak3, Met, Ephb6, Tesk1, LOC100771767, Frk, LOC100774485, Ttk, Clk4, Itk, Pdgfrb, LOC100767740, Epha4, Tek, Ptk2b, Flt3, Map2k2, Dyrk2, Kdr, Ephb2, Pdgfra, Epha7, Tec, Blk, Map2k5, Igf1r, Ntrk3, Erbb2, Lmtk3, Epha2, Abl2, Dyrk3, Epha5, Egfr, Epha1, Fer, Mertk, Ephb1, Kit, Dyrk1a, Fgfr4, Jak1, Ddr2, Mst1r, Lmtk2, Syk, Ret, Axl, Spryd3, Pbk, Ror2, Ptk2, Alk, Insr, Peak1, Tnk1, Clk2, Erbb4, Clk3, Prag1, Fes, Csf1r, Ephb3, Lck, Epha10, Ror1, Ephb4, Src, Ntrk1, Ddr1, Lyn, Mtmr3, Ptprz1, Ptpro, Cdkn3, Ptprn2, Dusp9, Mtmr4, Ptpn5, Eya4, Ptp4a2, LOC100755361, Dusp15, Ssh2, Dusp4, Ptpre, Ptpn4, LOC100757114, Dusp18, Dusp19, Dusp2, LOC100758361, Ptpn20, Dusp5, Ptpn12, Ptpn6, Dusp22, Cdc14b, Ubash3a, Ptprd, LOC100760949, Ptpn1, Dusp3, Ptprg, Ptpn14, Dusp26, Ptprm, Ptprc, Ssh3, LOC100762307, Ptpn7, Ptpn22, Ptp4a1, LOC100763249, Dusp29, Ptpmt1, Pten, LOC100764354, Dusp6, Ptpn23, Ptprr, Ptprh, Ptprb, Ptpn3, Ptprj, Dusp7, Cdc25b, Ptpn9, LOC100766206, Ptprf, Epm2a, Ptpru, Cdc25a, Dusp14, Styxl2, Dusp8, LOC100768982, Eya2, Dusp1, Ptpra, Pgp, Ptprs, Dusp11, Ptpn11, Dusp23, Eya3, Ptprt, Cdc14a, Eya1, Ptp4a3, Ssh1, Ptpn18, Cdc25c, Acp1, Dusp10, Ptprq, Dusp16, Dusp12, LOC103158664, Ptpn2, Ptpn21, LOC113830718, Dusp28, Adprh